ROS detoxification in Pseudomonas aeruginosa PABL056
Subsystem of AGORA2 Pseudomonas aeruginosa PABL056, a genome-scale metabolic model of Pseudomonas aeruginosa PABL056, version 2.01. It holds 3 reactions and 16 genes.
Reactions are grouped by the subsystem they have in other AGORA2 strains.

1. Superoxide Dismutase, EC 1.15.1.1
   2 H+ + 2 superoxide => Hydrogen peroxide + O2  (cytoplasm)
   Genes: B476_RS0122795 or B476_RS0122280 or WP_003094005.1 or WP_003098862.1
   KEGG R00275; MetaNetX MNXR104498

2. hydrogen peroxide reductase (thioredoxin), EC 1.11.1.7
   Hydrogen peroxide + Reduced thioredoxin => 2 H2O + Oxidized thioredoxin  (cytoplasm)
   Genes: B476_RS0113260 or B476_RS0135785 or B476_RS0127785 or B476_RS0124500 or WP_003102387.1 or B476_RS0110265
   MetaNetX MNXR84323

3. Hydrogen-Peroxide:Hydrogen-Peroxide Oxidoreductase Ec:1.11.1.6
   2 Hydrogen peroxide => 2 H2O + O2  (cytoplasm)
   Genes: WP_003094881.1 or WP_019484675.1 or B476_RS0106270 or B476_RS0110600 or B476_RS0123140 or WP_003103909.1 or B476_RS0123140 or B476_RS0110600 or WP_003103909.1 or WP_003094881.1 or B476_RS0106270 or WP_019484675.1
   MetaNetX MNXR1045